Cyanoamino acid metabolism - Burkholderia mallei 2002734299
KEGG pathway bmab00460
Organism: Burkholderia mallei 2002734299 (Prokaryotes > Bacteria > Betaproteobacteria > Burkholderia)
Projected from a reference pathway through KEGG orthologs, so not all of it need apply to this organism.
Class: Metabolism > Metabolism of other amino acids

Reactions:
L-Asparagine => L-Aspartate. L-Asparagine + H2O <=> L-Aspartate + Ammonia (R00485, EC 3.5.1.1). Catalysed by L-asparaginase: BM45_1490; L-asparaginase / beta-aspartyl-peptidase: BM45_3571.
3-Cyano-L-alanine => gamma-Glutamyl-beta-cyanoalanine. 3-Cyano-L-alanine + L-Glutamate <=> gamma-Glutamyl-beta-cyanoalanine + H2O (R03970, EC 2.3.2.2). Catalysed by gamma-glutamyltranspeptidase / glutathione hydrolase: ggt (BM45_3545), ggt (BM45_2759), BM45_566.
3-Aminopropiononitrile => gamma-Glutamyl-beta-aminopropiononitrile. 3-Aminopropiononitrile + L-Glutamate <=> gamma-Glutamyl-beta-aminopropiononitrile + H2O (R03971, EC 2.3.2.2). Catalysed by gamma-glutamyltranspeptidase / glutathione hydrolase: ggt, BM45_566.
Dhurrin => (S)-4-Hydroxymandelonitrile. Dhurrin + H2O <=> (S)-4-Hydroxymandelonitrile + beta-D-Glucose (R10035, EC 3.2.1.21). Catalysed by beta-glucosidase: BM45_4025, BM45_4026.
Glycine <=> L-Serine. 5,10-Methylenetetrahydrofolate + Glycine + H2O <=> Tetrahydrofolate + L-Serine (R00945, EC 2.1.2.1). Catalysed by glycine hydroxymethyltransferase: BM45_837, glyA2 (BM45_4791).
Prunasin => Mandelonitrile. Prunasin + H2O <=> Mandelonitrile + D-Glucose (R02558, EC 3.2.1.21). Catalysed by beta-glucosidase: BM45_4025, BM45_4026.
Amygdalin => Prunasin. Prunasin + D-Glucose <=> Amygdalin + H2O (R02985, EC 3.2.1.21). Catalysed by beta-glucosidase: BM45_4025, BM45_4026.
Lotaustralin => (2R)-2-Hydroxy-2-methylbutanenitrile. Lotaustralin + H2O <=> (2R)-2-Hydroxy-2-methylbutanenitrile + beta-D-Glucose (R10039, EC 3.2.1.21). Catalysed by beta-glucosidase: BM45_4025, BM45_4026.
Linamarin => Acetone cyanohydrin. Linamarin + H2O <=> Acetone cyanohydrin + beta-D-Glucose (R10040, EC 3.2.1.21). Catalysed by beta-glucosidase: BM45_4025, BM45_4026.
